Pathway: Biosynthesis of nucleotide sugars - Staphylococcus pettenkoferi
KEGG pathway spet01250
Organism: Staphylococcus pettenkoferi (Prokaryotes > Bacteria > Bacilli > Staphylococcus)
Genes are placed on KEGG's reference pathway by orthology. The organism may not use every step.
Class: Pathway map

[UDP-MurNAc biosynthesis, Fru-6P => UDP-MurNAc (module M00995, complete in this genome)]
1. D-Fructose 6-phosphate => D-Glucosamine 6-phosphate. L-Glutamine + D-Fructose 6-phosphate <=> L-Glutamate + D-Glucosamine 6-phosphate (R00768, EC 2.6.1.16). Catalysed by glutamine---fructose-6-phosphate transaminase (isomerizing): glmS (CEP67_04775).
2. D-Glucosamine 6-phosphate => alpha-D-Glucosamine 1-phosphate. alpha-D-Glucosamine 1-phosphate <=> D-Glucosamine 6-phosphate (R02060, EC 5.4.2.10). Catalysed by phosphoglucosamine mutase: CEP67_04800.
3. alpha-D-Glucosamine 1-phosphate => N-Acetyl-alpha-D-glucosamine 1-phosphate. Acetyl-CoA + alpha-D-Glucosamine 1-phosphate <=> CoA + N-Acetyl-alpha-D-glucosamine 1-phosphate (R05332, EC 2.3.1.157). Catalysed by bifunctional UDP-N-acetylglucosamine pyrophosphorylase / glucosamine-1-phosphate N-acetyltransferase: glmU (CEP67_09230).
4. N-Acetyl-alpha-D-glucosamine 1-phosphate => UDP-N-acetyl-alpha-D-glucosamine. UTP + N-Acetyl-alpha-D-glucosamine 1-phosphate <=> Diphosphate + UDP-N-acetyl-alpha-D-glucosamine (R00416, EC 2.7.7.23). Catalysed by bifunctional UDP-N-acetylglucosamine pyrophosphorylase / glucosamine-1-phosphate N-acetyltransferase: glmU.
5. UDP-N-acetyl-alpha-D-glucosamine => UDP-N-acetyl-3-(1-carboxyvinyl)-D-glucosamine. Phosphoenolpyruvate + UDP-N-acetyl-alpha-D-glucosamine <=> UDP-N-acetyl-3-(1-carboxyvinyl)-D-glucosamine + Orthophosphate (R00660, EC 2.5.1.7). Catalysed by UDP-N-acetylglucosamine 1-carboxyvinyltransferase: murA (CEP67_04515), CEP67_04645.
6. UDP-N-acetyl-3-(1-carboxyvinyl)-D-glucosamine => UDP-N-acetylmuramate. UDP-N-acetylmuramate + NAD+ <=> UDP-N-acetyl-3-(1-carboxyvinyl)-D-glucosamine + NADH + H+ (R03191, EC 1.3.1.98). Catalysed by UDP-N-acetylmuramate dehydrogenase: murB (CEP67_10650). Alternatively: UDP-N-acetylmuramate + NADP+ <=> UDP-N-acetyl-3-(1-carboxyvinyl)-D-glucosamine + NADPH + H+ (R03192, EC 1.3.1.98). Catalysed by UDP-N-acetylmuramate dehydrogenase: murB.

[UDP-Glc biosynthesis, Glc => UDP-Glc (module M00549, complete in this genome)]
1. alpha-D-Glucose => alpha-D-Glucose 6-phosphate. ATP + alpha-D-Glucose <=> ADP + alpha-D-Glucose 6-phosphate (R01786, EC 2.7.1.2). Catalysed by glucokinase: CEP67_02210.
2. alpha-D-Glucose 6-phosphate => D-Glucose 1-phosphate. D-Glucose 1-phosphate <=> alpha-D-Glucose 6-phosphate (R00959, EC 5.4.2.2). Catalysed by phosphoglucomutase: CEP67_00115.
3. D-Glucose 1-phosphate => UDP-glucose. UTP + D-Glucose 1-phosphate <=> Diphosphate + UDP-glucose (R00289, EC 2.7.7.9). Catalysed by UTP--glucose-1-phosphate uridylyltransferase: galU (CEP67_06475).

[UDP-Gal biosynthesis, Gal => UDP-Gal (module M00554, complete in this genome)]
1. alpha-D-Galactose => alpha-D-Galactose 1-phosphate. ATP + alpha-D-Galactose <=> ADP + alpha-D-Galactose 1-phosphate (R01092, EC 2.7.1.6). Catalysed by galactokinase: CEP67_05315.
2. alpha-D-Galactose 1-phosphate => UDP-alpha-D-galactose. UDP-glucose + alpha-D-Galactose 1-phosphate <=> D-Glucose 1-phosphate + UDP-alpha-D-galactose (R00955, EC 2.7.7.12). Catalysed by UDPglucose--hexose-1-phosphate uridylyltransferase: galT (CEP67_05305).

[Further reactions]
  D-Fructose 6-phosphate <=> D-Mannose 6-phosphate. D-Mannose 6-phosphate <=> D-Fructose 6-phosphate (R00772, EC 5.3.1.8). Catalysed by mannose-6-phosphate isomerase: CEP67_04740, manA (CEP67_07695).
  UDP-N-acetyl-alpha-D-glucosamine <=> UDP-N-acetyl-D-mannosamine (R00420, EC 5.1.3.14). Catalysed by UDP-N-acetylglucosamine 2-epimerase (non-hydrolysing): CEP67_04580.
  UDP-glucose <=> UDP-alpha-D-galactose (R00291, EC 5.1.3.2). Catalysed by UDP-glucose 4-epimerase: galE (CEP67_05310).
  alpha-D-Glucose 6-phosphate <=> D-Fructose 6-phosphate (R13199, EC 5.3.1.9). Catalysed by glucose-6-phosphate isomerase: CEP67_11665.
  D-Fructose => D-Fructose 6-phosphate. ATP + D-Fructose <=> ADP + D-Fructose 6-phosphate (R00760, EC 2.7.1.4). Catalysed by fructokinase: CEP67_04165.

[Modules complete in this genome]
  UDP-Glc biosynthesis, Glc => UDP-Glc (M00549)
  UDP-Gal biosynthesis, Gal => UDP-Gal (M00554)
  UDP-GlcNAc biosynthesis, prokaryotes, Fru-6P => UDP-GlcNAc (M00909)
  UDP-MurNAc biosynthesis, Fru-6P => UDP-MurNAc (M00995)
